Biotin metabolism in Achromobacter xylosoxidans (strain A8)
Subsystem of Path2Models BMID000000141388, a genome-scale metabolic model of Achromobacter xylosoxidans (strain A8). It holds 19 reactions and 36 genes.
The model assigns no subsystems; reactions are grouped by the KEGG pathway of their KEGG reaction, so a group may be only a fragment of its pathway. Arrows are two-way because the pipeline did not curate directions.

reaction | equation | compartment | EC | gene rule | PMID
Biotinyl-5'-AMP:apo-[carboxylase] ligase (AMP-forming) | H(+) + AMP + Holo-[carboxylase] <-> biotinyl-5'-AMP + Apo-[carboxylase] | intracellular | 6.3.4.10, 6.3.4.11, 6.3.4.15, 6.3.4.9 | AXYL_06277 | -
biotin:CoA ligase (AMP-forming) | H(+) + ATP + biotin <-> diphosphate(3-) + biotinyl-5'-AMP | intracellular | 6.2.1.11, 6.3.4.10, 6.3.4.11, 6.3.4.15, 6.3.4.9 | AXYL_06277 | -
6-Carboxyhyxanoate:CoA ligase (AMP-forming) | diphosphate(3-) + AMP + pimeloyl-CoA(5-) <-> CoA + pimelate(2-) + ATP | intracellular | 6.2.1.14 | MetaCyc_GJUB_5838_MONOMER | -
7,8-Diaminononanoate:carbon-dioxide cyclo-ligase | 3 H(+) + dethiobiotin(1-) + ADP + phosphate <-> 7,8-diaminononanoate cation + CO(2) + ATP | intracellular | 6.3.3.3 | AXYL_04369 or MetaCyc_GJUB_4369_MONOMER | -
6-Carboxyhexanoyl-CoA:L-alanine C-carboxyhexanoyltransferase (decarboxylating) | H(+) + L-alanine zwitterion + pimeloyl-CoA(5-) <-> 8-amino-7-oxononanoic acid zwitterion + CoA + CO(2) | intracellular | 2.3.1.47 | AXYL_04367 or MetaCyc_GJUB_4367_MONOMER | -
S-Adenosyl-L-methionine:8-amino-7-oxononanoate aminotransferase | 8-amino-7-oxononanoic acid zwitterion + S-adenosyl-L-methionine <-> 7,8-diaminononanoate cation + S-adenosyl-4-methylthio-2-oxobutanoate | intracellular | 2.6.1.62 | AXYL_04366 or MetaCyc_GJUB_4366_MONOMER | -
RXN-11484.c | 8-amino-7-oxononanoic acid zwitterion + CO(2) + holo-[acyl-carrier protein] <-> Pimelyl-[acyl-carrier protein] + L-alanine zwitterion | intracellular | 2.3.1.47 | AXYL_04367 | -
pimelyl-[acyl-carrier protein] methyl ester hydrolase | Pimelyl-[acyl-carrier protein] + methanol <-> Pimelyl-[acyl-carrier protein] methyl ester + H2O | intracellular | 3.1.1.85 | AXYL_04368 | -
pimelyl-[acyl-carrier protein]-methyl-ester:NADP+ oxidoreductase | H(+) + NADPH + Enoylpimeloyl-[acp] methyl ester <-> Pimelyl-[acyl-carrier protein] methyl ester + NADP(+) | intracellular | 1.3.1.10 | AXYL_00692 or AXYL_05113 | -
3-hydroxyglutaryl-[acp]-methyl-ester:NADP+ oxidoreductase | H(+) + NADPH + 3-Ketoglutaryl-[acp] methyl ester <-> NADP(+) + 3-Hydroxyglutaryl-[acp] methyl ester | intracellular | 1.1.1.100 | AXYL_00259 or AXYL_00540 or AXYL_00804 or AXYL_01547 or AXYL_01697 or AXYL_02346 or AXYL_02490 or AXYL_02609 or AXYL_02888 or AXYL_03433 or AXYL_03872 or AXYL_04787 or AXYL_04869 or AXYL_04943 or AXYL_05472 or AXYL_05809 or AXYL_05924 or AXYL_06098 | -
3-hydroxyglutaryl-[acp]-methyl-ester hydro-lyase | H2O + Enoylglutaryl-[acp] methyl ester <-> 3-Hydroxyglutaryl-[acp] methyl ester | intracellular | 4.2.1.59 | AXYL_02812 | -
glutaryl-[acp]-methyl-ester:NADP+ oxidoreductase | H(+) + NADPH + Enoylglutaryl-[acp] methyl ester <-> NADP(+) + Glutaryl-[acp] methyl ester | intracellular | 1.3.1.10 | AXYL_00692 or AXYL_05113 | -
glutaryl-[acp]-methyl-ester:malonyl-[acyl-carrier protein] C-acyltransferase (decarboxylating) | CO(2) + holo-[acyl-carrier protein] + 3-Ketopimeloyl-[acp] methyl ester <-> carboxyacetyl-[acyl-carrier protein] + Glutaryl-[acp] methyl ester | intracellular | 2.3.1.179, 2.3.1.41 | AXYL_02348 or AXYL_01549 or AXYL_02345 | -
S-adenosyl-L-methionine:malonyl-CoA O-methyltransferase | H(+) + S-adenosyl-L-homocysteine + Malonyl-[acp] methyl ester <-> S-adenosyl-L-methionine + carboxyacetyl-[acyl-carrier protein] | intracellular | 2.1.1.197 | AXYL_06078 | -
dethiobiotin:sulfur sulfurtransferase | 2 H(+) + dethiobiotin(1-) + 2 S-adenosyl-L-methionine + 2 e(-) + a sulfur acceptor <-> biotin + 2 5'-deoxyadenosine + 2 L-methionine zwitterion | intracellular | 2.8.1.6 | AXYL_05174 | -
Biotin sulfoxide reductase | H2O + biotin + NADP(+) <-> H(+) + biotinate sulfoxide + NADPH | intracellular | 1.-.-.- | AXYL_05807 | -
malonyl-[acyl-carrier protein]-methyl-ester:malonyl-[acyl-carrier protein] C-acyltransferase | CO(2) + holo-[acyl-carrier protein] + 3-Ketoglutaryl-[acp] methyl ester <-> carboxyacetyl-[acyl-carrier protein] + Malonyl-[acp] methyl ester | intracellular | 2.3.1.179, 2.3.1.41 | AXYL_02348 or AXYL_01549 or AXYL_02345 | -
3-hydroxypimeloyl-[acp]-methyl-ester:NADP+ oxidoreductase | H(+) + NADPH + 3-Ketopimeloyl-[acp] methyl ester <-> NADP(+) + 3-Hydroxypimeloyl-[acp] methyl ester | intracellular | 1.1.1.100 | AXYL_00259 or AXYL_00540 or AXYL_00804 or AXYL_01547 or AXYL_01697 or AXYL_02346 or AXYL_02490 or AXYL_02609 or AXYL_02888 or AXYL_03433 or AXYL_03872 or AXYL_04787 or AXYL_04869 or AXYL_04943 or AXYL_05472 or AXYL_05809 or AXYL_05924 or AXYL_06098 | -
3-hydroxypimeloyl-[acp]-methyl-ester hydro-lyase | H2O + Enoylpimeloyl-[acp] methyl ester <-> 3-Hydroxypimeloyl-[acp] methyl ester | intracellular | 4.2.1.59 | AXYL_02812 | -